# Biosynthesis of secondary metabolites - Cupriavidus necator NH9 (part 1 of 3)
KEGG pathway cuh01110
Organism: Cupriavidus necator NH9 (Prokaryotes > Bacteria > Betaproteobacteria > Cupriavidus)
Projected from a reference pathway through KEGG orthologs, so not all of it need apply to this organism.
Class: Pathway map

## Valine/isoleucine biosynthesis, pyruvate => valine / 2-oxobutanoate => isoleucine (module M00019, complete in this genome)
1. Pyruvate <=> (S)-2-Acetolactate. (S)-2-Acetolactate + CO2 <=> 2 Pyruvate (R00226, EC 2.2.1.6). Catalysed by acetolactate synthase I/II/III large subunit: BJN34_05500, BJN34_11340, BJN34_24565, BJN34_24875, BJN34_30525; acetolactate synthase I/III small subunit: BJN34_05505.
2. (S)-2-Acetolactate <=> 3-Hydroxy-3-methyl-2-oxobutanoic acid (R05071, EC 1.1.1.86). Catalysed by ketol-acid reductoisomerase: BJN34_05510, BJN34_22515.
3. 3-Hydroxy-3-methyl-2-oxobutanoic acid <=> (R)-2,3-Dihydroxy-3-methylbutanoate. (R)-2,3-Dihydroxy-3-methylbutanoate + NADP+ <=> 3-Hydroxy-3-methyl-2-oxobutanoic acid + NADPH + H+ (R04440, EC 1.1.1.86). Catalysed by ketol-acid reductoisomerase: BJN34_05510, BJN34_22515.
* Alternative to steps 2-3: (S)-2-Acetolactate => (R)-2,3-Dihydroxy-3-methylbutanoate. (R)-2,3-Dihydroxy-3-methylbutanoate + NADP+ <=> (S)-2-Acetolactate + NADPH + H+ (R04439, EC 1.1.1.86). Catalysed by ketol-acid reductoisomerase: BJN34_05510, BJN34_22515.
4. (R)-2,3-Dihydroxy-3-methylbutanoate <=> 3-Methyl-2-oxobutanoic acid. (R)-2,3-Dihydroxy-3-methylbutanoate <=> 3-Methyl-2-oxobutanoic acid + H2O (R04441, EC 4.2.1.9). Catalysed by dihydroxy-acid dehydratase: BJN34_15970, BJN34_23035.
5. 3-Methyl-2-oxobutanoic acid <=> L-Valine. L-Valine + 2-Oxoglutarate <=> 3-Methyl-2-oxobutanoic acid + L-Glutamate (R01214, EC 2.6.1.42). Catalysed by branched-chain amino acid aminotransferase: BJN34_03390, BJN34_25380.
6. New starting compound: 2-Oxobutanoate <=> (S)-2-Aceto-2-hydroxybutanoate. Pyruvate + 2-Oxobutanoate <=> (S)-2-Aceto-2-hydroxybutanoate + CO2 (R08648, EC 2.2.1.6). Catalysed by acetolactate synthase I/II/III large subunit: BJN34_05500, BJN34_11340, BJN34_24565, BJN34_24875, BJN34_30525; acetolactate synthase I/III small subunit: BJN34_05505.
7. (S)-2-Aceto-2-hydroxybutanoate <=> (R)-3-Hydroxy-3-methyl-2-oxopentanoate (R05069, EC 1.1.1.86). Catalysed by ketol-acid reductoisomerase: BJN34_05510, BJN34_22515.
8. (R)-3-Hydroxy-3-methyl-2-oxopentanoate <=> (R)-2,3-Dihydroxy-3-methylpentanoate. (R)-2,3-Dihydroxy-3-methylpentanoate + NADP+ <=> (R)-3-Hydroxy-3-methyl-2-oxopentanoate + NADPH + H+ (R05068, EC 1.1.1.86). Catalysed by ketol-acid reductoisomerase: BJN34_05510, BJN34_22515.
9. (R)-2,3-Dihydroxy-3-methylpentanoate <=> (S)-3-Methyl-2-oxopentanoic acid. (R)-2,3-Dihydroxy-3-methylpentanoate <=> (S)-3-Methyl-2-oxopentanoic acid + H2O (R05070, EC 4.2.1.9). Catalysed by dihydroxy-acid dehydratase: BJN34_15970, BJN34_23035.
10. (S)-3-Methyl-2-oxopentanoic acid <=> L-Isoleucine. L-Isoleucine + 2-Oxoglutarate <=> (S)-3-Methyl-2-oxopentanoic acid + L-Glutamate (R02199, EC 2.6.1.42). Catalysed by branched-chain amino acid aminotransferase: BJN34_03390, BJN34_25380.

## Histidine biosynthesis, PRPP => histidine (module M00026, complete in this genome)
1. 5-Phospho-alpha-D-ribose 1-diphosphate <=> 1-(5-Phospho-D-ribosyl)-ATP. 1-(5-Phospho-D-ribosyl)-ATP + Diphosphate <=> ATP + 5-Phospho-alpha-D-ribose 1-diphosphate (R01071, EC 2.4.2.17). Catalysed by ATP phosphoribosyltransferase: BJN34_18310; ATP phosphoribosyltransferase regulatory subunit: BJN34_12015.
2. 1-(5-Phospho-D-ribosyl)-ATP <=> Phosphoribosyl-AMP. 1-(5-Phospho-D-ribosyl)-ATP + H2O <=> Phosphoribosyl-AMP + Diphosphate (R04035, EC 3.6.1.31). Catalysed by phosphoribosyl-ATP pyrophosphohydrolase: BJN34_18265.
3. Phosphoribosyl-AMP <=> 5-(5-Phospho-D-ribosylaminoformimino)-1-(5-phosphoribosyl)-imidazole-4-carboxamide. Phosphoribosyl-AMP + H2O <=> 5-(5-Phospho-D-ribosylaminoformimino)-1-(5-phosphoribosyl)-imidazole-4-carboxamide (R04037, EC 3.5.4.19). Catalysed by phosphoribosyl-AMP cyclohydrolase: BJN34_18270.
4. 5-(5-Phospho-D-ribosylaminoformimino)-1-(5-phosphoribosyl)-imidazole-4-carboxamide <=> N-(5'-Phospho-D-1'-ribulosylformimino)-5-amino-1-(5''-phospho-D-ribosyl)-4-imidazolecarboxamide (R04640, EC 5.3.1.16). Catalysed by phosphoribosylformimino-5-aminoimidazole carboxamide ribotide isomerase: BJN34_18280.
5. N-(5'-Phospho-D-1'-ribulosylformimino)-5-amino-1-(5''-phospho-D-ribosyl)-4-imidazolecarboxamide <=> D-erythro-1-(Imidazol-4-yl)glycerol 3-phosphate. N-(5'-Phospho-D-1'-ribulosylformimino)-5-amino-1-(5''-phospho-D-ribosyl)-4-imidazolecarboxamide + L-Glutamine <=> D-erythro-1-(Imidazol-4-yl)glycerol 3-phosphate + 1-(5'-Phosphoribosyl)-5-amino-4-imidazolecarboxamide + L-Glutamate (R04558, EC 4.3.2.10). Catalysed by imidazole glycerol-phosphate synthase subunit HisF: BJN34_18275; imidazole glycerol-phosphate synthase subunit HisH: BJN34_18285.
6. D-erythro-1-(Imidazol-4-yl)glycerol 3-phosphate <=> 3-(Imidazol-4-yl)-2-oxopropyl phosphate. D-erythro-1-(Imidazol-4-yl)glycerol 3-phosphate <=> 3-(Imidazol-4-yl)-2-oxopropyl phosphate + H2O (R03457, EC 4.2.1.19). Catalysed by imidazoleglycerol-phosphate dehydratase: BJN34_18295.
7. 3-(Imidazol-4-yl)-2-oxopropyl phosphate <=> L-Histidinol phosphate. L-Histidinol phosphate + 2-Oxoglutarate <=> 3-(Imidazol-4-yl)-2-oxopropyl phosphate + L-Glutamate (R03243, EC 2.6.1.9). Catalysed by histidinol-phosphate aminotransferase: BJN34_04470, BJN34_18300.
8. L-Histidinol phosphate <=> L-Histidinol. L-Histidinol phosphate + H2O <=> L-Histidinol + Orthophosphate (R03013, EC 3.1.3.15). Catalysed by histidinol-phosphatase: BJN34_16455, BJN34_27485.
9. L-Histidinol <=> L-Histidinal. L-Histidinol + NAD+ <=> L-Histidinal + NADH + H+ (R03012, EC 1.1.1.23). Catalysed by histidinol dehydrogenase: BJN34_18305.
10. L-Histidinal <=> L-Histidine. L-Histidinal + H2O + NAD+ <=> L-Histidine + NADH + H+ (R01163, EC 1.1.1.23). Catalysed by histidinol dehydrogenase: BJN34_18305.

## Heme biosynthesis, plants and bacteria, glutamate => heme (module M00121, complete in this genome)
1. L-Glutamate <=> L-Glutamyl-tRNA(Glu). tRNA(Glu) + L-Glutamate + ATP <=> L-Glutamyl-tRNA(Glu) + Diphosphate + AMP (R05578, EC 6.1.1.17). Catalysed by glutamyl-tRNA synthetase: BJN34_12280.
2. L-Glutamyl-tRNA(Glu) <=> (S)-4-Amino-5-oxopentanoate. L-Glutamyl-tRNA(Glu) + NADPH + H+ <=> (S)-4-Amino-5-oxopentanoate + tRNA(Glu) + NADP+ (R04109, EC 1.2.1.70). Catalysed by glutamyl-tRNA reductase: BJN34_17880.
3. (S)-4-Amino-5-oxopentanoate <=> 5-Aminolevulinate. 5-Aminolevulinate <=> (S)-4-Amino-5-oxopentanoate (R02272, EC 5.4.3.8). Catalysed by glutamate-1-semialdehyde 2,1-aminomutase: BJN34_04160.
4. 5-Aminolevulinate <=> Porphobilinogen. 2 5-Aminolevulinate <=> Porphobilinogen + 2 H2O (R00036, EC 4.2.1.24). Catalysed by porphobilinogen synthase: BJN34_18495.
5. Porphobilinogen <=> Hydroxymethylbilane. 4 Porphobilinogen + H2O <=> Hydroxymethylbilane + 4 Ammonia (R00084, EC 2.5.1.61). Catalysed by hydroxymethylbilane synthase: BJN34_15630.
6. Hydroxymethylbilane <=> Uroporphyrinogen III. Hydroxymethylbilane <=> Uroporphyrinogen III + H2O (R03165, EC 4.2.1.75). Catalysed by uroporphyrinogen III methyltransferase / synthase: BJN34_15625.
7. Uroporphyrinogen III <=> Coproporphyrinogen III. Uroporphyrinogen III <=> Coproporphyrinogen III + 4 CO2 (R03197, EC 4.1.1.37). Catalysed by uroporphyrinogen decarboxylase: BJN34_19390.
8. Coproporphyrinogen III <=> Protoporphyrinogen IX. Coproporphyrinogen III + Oxygen <=> Protoporphyrinogen IX + 2 CO2 + 2 H2O (R03220, EC 1.3.3.3). Catalysed by coproporphyrinogen III oxidase: BJN34_04855. Alternatively: Coproporphyrinogen III + 2 S-Adenosyl-L-methionine <=> Protoporphyrinogen IX + 2 CO2 + 2 L-Methionine + 2 5'-Deoxyadenosine (R06895, EC 1.3.98.3). Catalysed by oxygen-independent coproporphyrinogen III oxidase: BJN34_19300.
9. Protoporphyrinogen IX => Protoporphyrin. Protoporphyrinogen IX + 3 Acceptor <=> Protoporphyrin + 3 Reduced acceptor (R12605, EC 1.3.99.-). Catalysed by protoporphyrinogen IX oxidase: BJN34_16725.
10. Protoporphyrin <=> Heme. Protoporphyrin + Fe2+ <=> Heme + 2 H+ (R00310, EC 4.98.1.1). Catalysed by protoporphyrin/coproporphyrin ferrochelatase: BJN34_05985.

## Shikimate pathway, phosphoenolpyruvate + erythrose-4P => chorismate (module M00022, complete in this genome)
1. Phosphoenolpyruvate + D-Erythrose 4-phosphate <=> 2-Dehydro-3-deoxy-D-arabino-heptonate 7-phosphate. Phosphoenolpyruvate + D-Erythrose 4-phosphate + H2O <=> 2-Dehydro-3-deoxy-D-arabino-heptonate 7-phosphate + Orthophosphate (R01826, EC 2.5.1.54). Catalysed by 3-deoxy-7-phosphoheptulonate synthase: BJN34_05925, BJN34_27045.
2. 2-Dehydro-3-deoxy-D-arabino-heptonate 7-phosphate <=> 3-Dehydroquinate. 2-Dehydro-3-deoxy-D-arabino-heptonate 7-phosphate <=> 3-Dehydroquinate + Orthophosphate (R03083, EC 4.2.3.4). Catalysed by 3-dehydroquinate synthase: BJN34_18395.
3. 3-Dehydroquinate <=> 3-Dehydroshikimate. 3-Dehydroquinate <=> 3-Dehydroshikimate + H2O (R03084, EC 4.2.1.10). Catalysed by 3-dehydroquinate dehydratase II: BJN34_16900, BJN34_31935.
4. 3-Dehydroshikimate <=> Shikimate. Shikimate + NADP+ <=> 3-Dehydroshikimate + NADPH + H+ (R02413, EC 1.1.1.25). Catalysed by shikimate dehydrogenase: BJN34_16855, BJN34_28485.
5. Shikimate <=> Shikimate 3-phosphate. ATP + Shikimate <=> ADP + Shikimate 3-phosphate (R02412, EC 2.7.1.71). Catalysed by shikimate kinase: BJN34_18400.
6. Shikimate 3-phosphate <=> 5-O-(1-Carboxyvinyl)-3-phosphoshikimate. Phosphoenolpyruvate + Shikimate 3-phosphate <=> Orthophosphate + 5-O-(1-Carboxyvinyl)-3-phosphoshikimate (R03460, EC 2.5.1.19). Catalysed by 3-phosphoshikimate 1-carboxyvinyltransferase: BJN34_04480.
7. 5-O-(1-Carboxyvinyl)-3-phosphoshikimate <=> Chorismate. 5-O-(1-Carboxyvinyl)-3-phosphoshikimate <=> Chorismate + Orthophosphate (R01714, EC 4.2.3.5). Catalysed by chorismate synthase: BJN34_06735.

## Tryptophan biosynthesis, chorismate => tryptophan (module M00023, complete in this genome)
1. Chorismate <=> Anthranilate. Chorismate + Ammonia <=> Anthranilate + Pyruvate + H2O (R00985, EC 4.1.3.27). Catalysed by anthranilate synthase component I: BJN34_17770; anthranilate synthase component II: BJN34_17775. Alternatively: Chorismate + L-Glutamine <=> Anthranilate + Pyruvate + L-Glutamate (R00986, EC 4.1.3.27). Catalysed by anthranilate synthase component I: BJN34_17770; anthranilate synthase component II: BJN34_17775.
2. Anthranilate <=> N-(5-Phospho-D-ribosyl)anthranilate. N-(5-Phospho-D-ribosyl)anthranilate + Diphosphate <=> Anthranilate + 5-Phospho-alpha-D-ribose 1-diphosphate (R01073, EC 2.4.2.18). Catalysed by anthranilate phosphoribosyltransferase: BJN34_17780.
3. N-(5-Phospho-D-ribosyl)anthranilate <=> 1-(2-Carboxyphenylamino)-1-deoxy-D-ribulose 5-phosphate (R03509, EC 5.3.1.24). Catalysed by phosphoribosylanthranilate isomerase: BJN34_14010.
4. 1-(2-Carboxyphenylamino)-1-deoxy-D-ribulose 5-phosphate <=> Indoleglycerol phosphate. 1-(2-Carboxyphenylamino)-1-deoxy-D-ribulose 5-phosphate <=> Indoleglycerol phosphate + CO2 + H2O (R03508, EC 4.1.1.48). Catalysed by indole-3-glycerol phosphate synthase: trpC (BJN34_17785).
5. Indoleglycerol phosphate <=> L-Tryptophan. L-Serine + Indoleglycerol phosphate <=> L-Tryptophan + D-Glyceraldehyde 3-phosphate + H2O (R02722, EC 4.2.1.20). Catalysed by tryptophan synthase alpha chain: BJN34_13995; tryptophan synthase beta chain: BJN34_14005.

## Glyoxylate cycle (module M00012, complete in this genome)
1. Acetyl-CoA + Oxaloacetate <=> Citrate. Citrate + CoA <=> Acetyl-CoA + H2O + Oxaloacetate (R00351, EC 2.3.3.1, 2.3.3.5). Catalysed by citrate synthase: BJN34_09020, BJN34_14075, BJN34_26675, BJN34_30330, BJN34_30365, BJN34_32825; 2-methylcitrate synthase: BJN34_10085, BJN34_14120.
2. Citrate <=> cis-Aconitate. Citrate <=> cis-Aconitate + H2O (R01325, EC 4.2.1.3). Catalysed by aconitate hydratase 2 / 2-methylisocitrate dehydratase: BJN34_24460; aconitate hydratase A / 2-methylisocitrate dehydratase: BJN34_14130.
3. cis-Aconitate <=> Isocitrate. Isocitrate <=> cis-Aconitate + H2O (R01900, EC 4.2.1.3). Catalysed by aconitate hydratase 2 / 2-methylisocitrate dehydratase: BJN34_24460; aconitate hydratase A / 2-methylisocitrate dehydratase: BJN34_14130.
4. Isocitrate <=> Glyoxylate. Isocitrate <=> Succinate + Glyoxylate (R00479, EC 4.1.3.1). Catalysed by isocitrate/methylisocitrate lyase: BJN34_11190, BJN34_11320.
5. Acetyl-CoA + Glyoxylate <=> (S)-Malate. (S)-Malate + CoA <=> Acetyl-CoA + H2O + Glyoxylate (R00472, EC 2.3.3.9). Catalysed by malate synthase: BJN34_11285.
6. (S)-Malate <=> Oxaloacetate. (S)-Malate + NAD+ <=> Oxaloacetate + NADH + H+ (R00342, EC 1.1.1.37). Catalysed by malate dehydrogenase: BJN34_14110.

## Threonine biosynthesis, aspartate => homoserine => threonine (module M00018, complete in this genome)
1. L-Aspartate <=> 4-Phospho-L-aspartate. ATP + L-Aspartate <=> ADP + 4-Phospho-L-aspartate (R00480, EC 2.7.2.4). Catalysed by aspartate kinase: BJN34_06425.
2. 4-Phospho-L-aspartate <=> L-Aspartate 4-semialdehyde. L-Aspartate 4-semialdehyde + Orthophosphate + NADP+ <=> 4-Phospho-L-aspartate + NADPH + H+ (R02291, EC 1.2.1.11). Catalysed by aspartate-semialdehyde dehydrogenase: BJN34_14025.
3. L-Aspartate 4-semialdehyde <=> L-Homoserine. L-Homoserine + NAD+ <=> L-Aspartate 4-semialdehyde + NADH + H+ (R01773, EC 1.1.1.3). Catalysed by homoserine dehydrogenase: BJN34_11560. Alternatively: L-Homoserine + NADP+ <=> L-Aspartate 4-semialdehyde + NADPH + H+ (R01775, EC 1.1.1.3). Catalysed by homoserine dehydrogenase: BJN34_11560.
4. L-Homoserine <=> O-Phospho-L-homoserine. ATP + L-Homoserine <=> ADP + O-Phospho-L-homoserine (R01771, EC 2.7.1.39). Catalysed by homoserine kinase type II: BJN34_14780.
5. O-Phospho-L-homoserine <=> L-Threonine. O-Phospho-L-homoserine + H2O <=> L-Threonine + Orthophosphate (R01466, EC 4.2.3.1). Catalysed by threonine synthase: BJN34_11555.

## Ornithine-ammonia cycle (module M00978, complete in this genome)
1. Ammonia <=> L-Glutamine. ATP + L-Glutamate + Ammonia <=> ADP + Orthophosphate + L-Glutamine (R00253, EC 6.3.1.2). Catalysed by glutamine synthetase: BJN34_09615, BJN34_26805, BJN34_33440.
2. L-Glutamine <=> Carbamoyl phosphate. 2 ATP + L-Glutamine + HCO3- + H2O <=> 2 ADP + Orthophosphate + L-Glutamate + Carbamoyl phosphate (R00575, EC 6.3.5.5). Catalysed by carbamoyl-phosphate synthase large subunit: BJN34_13150; carbamoyl-phosphate synthase small subunit: BJN34_13160.
3. Carbamoyl phosphate <=> L-Citrulline. Carbamoyl phosphate + L-Ornithine <=> Orthophosphate + L-Citrulline (R01398, EC 2.1.3.3). Catalysed by ornithine carbamoyltransferase: BJN34_16365.
4. L-Citrulline <=> N-(L-Arginino)succinate. ATP + L-Citrulline + L-Aspartate <=> AMP + Diphosphate + N-(L-Arginino)succinate (R01954, EC 6.3.4.5). Catalysed by argininosuccinate synthase: BJN34_34950.
5. N-(L-Arginino)succinate <=> L-Arginine. N-(L-Arginino)succinate <=> Fumarate + L-Arginine (R01086, EC 4.3.2.1). Catalysed by argininosuccinate lyase: BJN34_15655.
6. L-Arginine <=> CO2 + Ammonia. L-Arginine + 2 H2O <=> L-Ornithine + CO2 + 2 Ammonia (R13308, EC 3.5.3.27). Catalysed by arginine dihydrolase: BJN34_03860.

## Pantothenate biosynthesis, valine/L-aspartate => pantothenate (module M00119, complete in this genome)
1. L-Valine <=> 3-Methyl-2-oxobutanoic acid. Reaction R01214 (BJN34_03390, BJN34_25380), as in step 5 of module M00019.
2. 3-Methyl-2-oxobutanoic acid <=> 2-Dehydropantoate. 5,10-Methylenetetrahydrofolate + 3-Methyl-2-oxobutanoic acid + H2O <=> Tetrahydrofolate + 2-Dehydropantoate (R01226, EC 2.1.2.11). Catalysed by 3-methyl-2-oxobutanoate hydroxymethyltransferase: BJN34_16475.
3. 2-Dehydropantoate <=> (R)-Pantoate. (R)-Pantoate + NADP+ <=> 2-Dehydropantoate + NADPH + H+ (R02472, EC 1.1.1.169). Catalysed by 2-dehydropantoate 2-reductase: BJN34_12405, BJN34_30170.
4. New starting compound: L-Aspartate <=> beta-Alanine. L-Aspartate <=> beta-Alanine + CO2 (R00489, EC 4.1.1.11, 4.1.1.15). Catalysed by aspartate 1-decarboxylase: BJN34_16695; glutamate decarboxylase: BJN34_08885.
5. (R)-Pantoate + beta-Alanine <=> Pantothenate. ATP + (R)-Pantoate + beta-Alanine <=> AMP + Diphosphate + Pantothenate (R02473, EC 6.3.2.1). Catalysed by pantoate--beta-alanine ligase: BJN34_15825.

## Leucine biosynthesis, 2-oxoisovalerate => 2-oxoisocaproate (module M00432, complete in this genome)
1. 3-Methyl-2-oxobutanoic acid + Acetyl-CoA <=> alpha-Isopropylmalate. alpha-Isopropylmalate + CoA <=> Acetyl-CoA + 3-Methyl-2-oxobutanoic acid + H2O (R01213, EC 2.3.3.13). Catalysed by 2-isopropylmalate synthase: BJN34_05530, BJN34_20420.
2. alpha-Isopropylmalate <=> (2R,3S)-3-Isopropylmalate. alpha-Isopropylmalate <=> 2-Isopropylmaleate + H2O (R03968, EC 4.2.1.33). Catalysed by 3-isopropylmalate/(R)-2-methylmalate dehydratase large subunit: BJN34_14045, BJN34_20325, BJN34_23355, BJN34_26705, BJN34_30375, BJN34_33795; 3-isopropylmalate/(R)-2-methylmalate dehydratase small subunit: BJN34_14035, BJN34_20320, BJN34_23350, BJN34_26710, BJN34_30380, BJN34_33800. Then: (2R,3S)-3-Isopropylmalate <=> 2-Isopropylmaleate + H2O (R04001, EC 4.2.1.33). Catalysed by 3-isopropylmalate/(R)-2-methylmalate dehydratase large subunit: BJN34_14045, BJN34_20325, BJN34_23355, BJN34_26705, BJN34_30375, BJN34_33795; 3-isopropylmalate/(R)-2-methylmalate dehydratase small subunit: BJN34_14035, BJN34_20320, BJN34_23350, BJN34_26710, BJN34_30380, BJN34_33800.
3. (2R,3S)-3-Isopropylmalate => 4-Methyl-2-oxopentanoate. (2R,3S)-3-Isopropylmalate + NAD+ <=> (2S)-2-Isopropyl-3-oxosuccinate + NADH + H+ (R04426, EC 1.1.1.85). Catalysed by 3-isopropylmalate dehydrogenase: BJN34_14030. Then: 4-Methyl-2-oxopentanoate + CO2 <=> (2S)-2-Isopropyl-3-oxosuccinate (R01652). Non-enzymatic.

## dTDP-L-Rha biosynthesis, Glc-1P => dTDP-L-Rha (module M00793, complete in this genome)
1. D-Glucose 1-phosphate <=> dTDP-glucose. dTTP + D-Glucose 1-phosphate <=> Diphosphate + dTDP-glucose (R02328, EC 2.7.7.24). Catalysed by glucose-1-phosphate thymidylyltransferase: BJN34_15560.
2. dTDP-glucose <=> dTDP-4-oxo-6-deoxy-D-glucose. dTDP-glucose <=> dTDP-4-oxo-6-deoxy-D-glucose + H2O (R06513, EC 4.2.1.46). Catalysed by dTDP-glucose 4,6-dehydratase: BJN34_15570.
3. dTDP-4-oxo-6-deoxy-D-glucose <=> dTDP-4-dehydro-beta-L-rhamnose (R06514, EC 5.1.3.13). Catalysed by dTDP-4-dehydrorhamnose 3,5-epimerase: BJN34_15555.
4. dTDP-4-dehydro-beta-L-rhamnose <=> dTDP-L-rhamnose. dTDP-L-rhamnose + NADP+ <=> dTDP-4-dehydro-beta-L-rhamnose + NADPH + H+ (R02777, EC 1.1.1.133). Catalysed by dTDP-4-dehydrorhamnose reductase: BJN34_15565.

## Phenylalanine biosynthesis, chorismate => phenylpyruvate => phenylalanine (module M00024, complete in this genome)
1. Chorismate <=> Prephenate (R01715, EC 5.4.99.5). Catalysed by chorismate mutase / prephenate dehydratase: BJN34_04465.
2. Prephenate <=> Phenylpyruvate. Prephenate <=> Phenylpyruvate + H2O + CO2 (R01373, EC 4.2.1.51). Catalysed by chorismate mutase / prephenate dehydratase: BJN34_04465.
3. Phenylpyruvate <=> L-Phenylalanine. L-Phenylalanine + 2-Oxoglutarate <=> Phenylpyruvate + L-Glutamate (R00694, EC 2.6.1.1, 2.6.1.57, 2.6.1.9). Catalysed by aspartate aminotransferase: BJN34_25635; histidinol-phosphate aminotransferase: BJN34_04470, BJN34_18300; aromatic-amino-acid transaminase: BJN34_06075, BJN34_27065.

## Cysteine biosynthesis, serine => cysteine (module M00021, complete in this genome)
1. L-Serine <=> O-Acetyl-L-serine. L-Serine + Acetyl-CoA <=> O-Acetyl-L-serine + CoA (R00586, EC 2.3.1.30). Catalysed by serine O-acetyltransferase: BJN34_06380.
2. O-Acetyl-L-serine + Hydrogen sulfide <=> L-Cysteine. O-Acetyl-L-serine + Hydrogen sulfide <=> L-Cysteine + Acetate (R00897, EC 2.5.1.47). Catalysed by cysteine synthase: BJN34_10070, BJN34_34205.

## Photorespiration (module M00532, partly present)
1. D-Ribulose 1,5-bisphosphate <=> 2-Phosphoglycolate + 3-Phospho-D-glycerate. D-Ribulose 1,5-bisphosphate + Oxygen <=> 3-Phospho-D-glycerate + 2-Phosphoglycolate (R03140, EC 4.1.1.39). Catalysed by ribulose-bisphosphate carboxylase large chain: BJN34_31425; ribulose-bisphosphate carboxylase small chain: BJN34_31420.
2. 2-Phosphoglycolate <=> Glycolate. 2-Phosphoglycolate + H2O <=> Glycolate + Orthophosphate (R01334, EC 3.1.3.18). Catalysed by phosphoglycolate phosphatase: BJN34_13815, BJN34_17765, BJN34_31385.
3. Glycolate + Oxygen <=> Glyoxylate + Hydrogen peroxide (R00475, EC 1.1.3.15). Catalysed by glycolate dehydrogenase FAD-linked subunit: BJN34_16520; glycolate dehydrogenase FAD-binding subunit: BJN34_16530; glycolate dehydrogenase iron-sulfur subunit: BJN34_16535.
4. Hydrogen peroxide <=> Oxygen. Reaction R00009. No gene is listed for this step.
5. From the product of step 3: Glyoxylate + L-Glutamate <=> 2-Oxoglutarate + Glycine. Glycine + 2-Oxoglutarate <=> Glyoxylate + L-Glutamate (R00372, EC 2.6.1.44, 2.6.1.-). Catalysed by alanine-glyoxylate transaminase / serine-glyoxylate transaminase / serine-pyruvate transaminase: BJN34_27510; 2-aminoadipate transaminase: BJN34_14235, BJN34_32265.
* Alternative to step 5: Glyoxylate => Glycine. L-Alanine + Glyoxylate <=> Pyruvate + Glycine (R00369, EC 2.6.1.44, 2.6.1.-). Catalysed by alanine-glyoxylate transaminase / serine-glyoxylate transaminase / serine-pyruvate transaminase: BJN34_27510; 2-aminoadipate transaminase: BJN34_14235, BJN34_32265.
6. Glycine <=> L-Serine. 5,10-Methylenetetrahydrofolate + Glycine + H2O <=> Tetrahydrofolate + L-Serine (R00945, EC 2.1.2.1). Catalysed by glycine hydroxymethyltransferase: glyA (BJN34_15255).
7. L-Serine + Glyoxylate <=> Hydroxypyruvate + Glycine (R00588, EC 2.6.1.45). Catalysed by alanine-glyoxylate transaminase / serine-glyoxylate transaminase / serine-pyruvate transaminase: BJN34_27510.
8. Hydroxypyruvate <=> D-Glycerate. D-Glycerate + NAD+ <=> Hydroxypyruvate + NADH + H+ (R01388, EC 1.1.1.29, 1.1.1.81). Catalysed by glycerate dehydrogenase: BJN34_26850; glyoxylate/hydroxypyruvate/2-ketogluconate reductase: BJN34_13855, BJN34_28595; glyoxylate/hydroxypyruvate reductase: BJN34_00845, BJN34_25370. Alternatively: D-Glycerate + NADP+ <=> Hydroxypyruvate + NADPH + H+ (R01392, EC 1.1.1.79, 1.1.1.81). Catalysed by glyoxylate/hydroxypyruvate/2-ketogluconate reductase: BJN34_13855, BJN34_28595; glyoxylate/hydroxypyruvate reductase: BJN34_00845, BJN34_25370.
9. D-Glycerate <=> 3-Phospho-D-glycerate. Reaction R01514. No gene is listed for this step.
10. From the product of step 7: Glycine <=> Ammonia. Glycine + Tetrahydrofolate + NAD+ <=> 5,10-Methylenetetrahydrofolate + Ammonia + CO2 + NADH + H+ (R01221, EC 1.4.1.27). Catalysed by glycine cleavage system P protein (glycine dehydrogenase): BJN34_19330; dihydrolipoyl dehydrogenase: BJN34_07020, BJN34_11840, BJN34_27160; glycine cleavage system T protein (aminomethyltransferase): BJN34_19320; glycine cleavage system H protein: BJN34_19325.

## Riboflavin biosynthesis, plants and bacteria, GTP => riboflavin/FMN/FAD (module M00125, partly present)
1. GTP <=> 2,5-Diamino-6-(5-phospho-D-ribosylamino)pyrimidin-4(3H)-one. GTP + 4 H2O <=> Formate + 2,5-Diamino-6-(5-phospho-D-ribosylamino)pyrimidin-4(3H)-one + 2 Orthophosphate (R00425, EC 3.5.4.25). Catalysed by GTP cyclohydrolase II: BJN34_29710, BJN34_36065; 3,4-dihydroxy 2-butanone 4-phosphate synthase / GTP cyclohydrolase II: BJN34_15325, BJN34_36060.
2. 2,5-Diamino-6-(5-phospho-D-ribosylamino)pyrimidin-4(3H)-one <=> 5-Amino-6-(5'-phosphoribosylamino)uracil. 2,5-Diamino-6-(5-phospho-D-ribosylamino)pyrimidin-4(3H)-one + H2O <=> 5-Amino-6-(5'-phosphoribosylamino)uracil + Ammonia (R03459, EC 3.5.4.26). Catalysed by diaminohydroxyphosphoribosylaminopyrimidine deaminase / 5-amino-6-(5-phosphoribosylamino)uracil reductase: BJN34_15295.
3. 5-Amino-6-(5'-phosphoribosylamino)uracil <=> 5-Amino-6-(5'-phospho-D-ribitylamino)uracil. 5-Amino-6-(5'-phospho-D-ribitylamino)uracil + NADP+ <=> 5-Amino-6-(5'-phosphoribosylamino)uracil + NADPH + H+ (R03458, EC 1.1.1.193). Catalysed by diaminohydroxyphosphoribosylaminopyrimidine deaminase / 5-amino-6-(5-phosphoribosylamino)uracil reductase: BJN34_15295.
4. 5-Amino-6-(5'-phospho-D-ribitylamino)uracil <=> 5-Amino-6-(1-D-ribitylamino)uracil. Reaction R07280. No gene is listed for this step.
5. New starting compound: D-Ribulose 5-phosphate <=> L-3,4-Dihydroxybutan-2-one 4-phosphate. D-Ribulose 5-phosphate <=> L-3,4-Dihydroxybutan-2-one 4-phosphate + Formate (R07281, EC 4.1.99.12). Catalysed by 3,4-dihydroxy 2-butanone 4-phosphate synthase: BJN34_27740; 3,4-dihydroxy 2-butanone 4-phosphate synthase / GTP cyclohydrolase II: BJN34_15325, BJN34_36060.
6. 5-Amino-6-(1-D-ribitylamino)uracil + L-3,4-Dihydroxybutan-2-one 4-phosphate <=> 6,7-Dimethyl-8-(D-ribityl)lumazine. 5-Amino-6-(1-D-ribitylamino)uracil + L-3,4-Dihydroxybutan-2-one 4-phosphate <=> 6,7-Dimethyl-8-(D-ribityl)lumazine + 2 H2O + Orthophosphate (R04457, EC 2.5.1.78). Catalysed by 6,7-dimethyl-8-ribityllumazine synthase: BJN34_15330.
7. 6,7-Dimethyl-8-(D-ribityl)lumazine <=> Riboflavin. 2 6,7-Dimethyl-8-(D-ribityl)lumazine <=> Riboflavin + 5-Amino-6-(1-D-ribitylamino)uracil (R00066, EC 2.5.1.9). Catalysed by riboflavin synthase: BJN34_15300.
8. Riboflavin <=> FMN. ATP + Riboflavin <=> ADP + FMN (R00549, EC 2.7.1.26). Catalysed by riboflavin kinase / FMN adenylyltransferase: BJN34_16270.
9. FMN <=> FAD. ATP + FMN <=> Diphosphate + FAD (R00161, EC 2.7.7.2). Catalysed by riboflavin kinase / FMN adenylyltransferase: BJN34_16270.

## Ubiquinone biosynthesis, prokaryotes, chorismate (+ polyprenyl-PP) => ubiquinol (module M00117, partly present)
1. Chorismate <=> 4-Hydroxybenzoate. 4-Hydroxybenzoate + Pyruvate <=> Chorismate (R01302, EC 4.1.3.40). Catalysed by chorismate lyase: BJN34_16875.
2. 4-Hydroxybenzoate + all-trans-Polyprenyl diphosphate <=> 4-Hydroxy-3-polyprenylbenzoate. all-trans-Polyprenyl diphosphate + 4-Hydroxybenzoate <=> 4-Hydroxy-3-polyprenylbenzoate + Diphosphate (R05000, EC 2.5.1.39). Catalysed by 4-hydroxybenzoate polyprenyltransferase: BJN34_16585.
3. 4-Hydroxy-3-polyprenylbenzoate <=> 2-Polyprenylphenol. 2-Polyprenylphenol + CO2 <=> 4-Hydroxy-3-polyprenylbenzoate (R04985, EC 4.1.1.98). Catalysed by 4-hydroxy-3-polyprenylbenzoate decarboxylase: BJN34_15350; flavin prenyltransferase: BJN34_17905.
4. 2-Polyprenylphenol <=> 2-Polyprenyl-6-hydroxyphenol. Reaction R08768. No gene is listed for this step.
5. 2-Polyprenyl-6-hydroxyphenol <=> 2-Polyprenyl-6-methoxyphenol. 2-Polyprenyl-6-hydroxyphenol + S-Adenosyl-L-methionine <=> 2-Polyprenyl-6-methoxyphenol + S-Adenosyl-L-homocysteine (R08769, EC 2.1.1.222). Catalysed by 2-polyprenyl-6-hydroxyphenyl methylase / 3-demethylubiquinone-9 3-methyltransferase: BJN34_04435.
6. 2-Polyprenyl-6-methoxyphenol <=> 2-Methoxy-6-all-trans-polyprenyl-1,4-benzoquinol. 2-Polyprenyl-6-methoxyphenol + Oxygen <=> 2-Methoxy-6-all-trans-polyprenyl-1,4-benzoquinol + H2O (R12658, EC 1.14.13.-). Catalysed by 2-octaprenyl-6-methoxyphenol hydroxylase: BJN34_03100.
7. 2-Methoxy-6-all-trans-polyprenyl-1,4-benzoquinol <=> 5-Methoxy-2-methyl-3-(all-trans-polyprenyl)benzene-1,4-diol. S-Adenosyl-L-methionine + 2-Methoxy-6-all-trans-polyprenyl-1,4-benzoquinol <=> S-Adenosyl-L-homocysteine + 5-Methoxy-2-methyl-3-(all-trans-polyprenyl)benzene-1,4-diol (R09737, EC 2.1.1.201). Catalysed by demethylmenaquinone methyltransferase / 2-methoxy-6-polyprenyl-1,4-benzoquinol methylase: BJN34_02745.
8. 5-Methoxy-2-methyl-3-(all-trans-polyprenyl)benzene-1,4-diol <=> 3-Demethylubiquinol. 5-Methoxy-2-methyl-3-(all-trans-polyprenyl)benzene-1,4-diol + Reduced acceptor + Oxygen <=> 3-Demethylubiquinol + Acceptor + H2O (R12067, EC 1.14.99.60). Catalysed by 3-demethoxyubiquinol 3-hydroxylase: BJN34_17590.
9. 3-Demethylubiquinol <=> Ubiquinol. S-Adenosyl-L-methionine + 3-Demethylubiquinol <=> S-Adenosyl-L-homocysteine + Ubiquinol (R12657, EC 2.1.1.64). Catalysed by 2-polyprenyl-6-hydroxyphenyl methylase / 3-demethylubiquinone-9 3-methyltransferase: BJN34_04435.

## C5 isoprenoid biosynthesis, non-mevalonate pathway (module M00096, partly present)
1. D-Glyceraldehyde 3-phosphate + Pyruvate <=> 1-Deoxy-D-xylulose 5-phosphate. Pyruvate + D-Glyceraldehyde 3-phosphate <=> 1-Deoxy-D-xylulose 5-phosphate + CO2 (R05636, EC 2.2.1.7). Catalysed by 1-deoxy-D-xylulose-5-phosphate synthase: BJN34_14720.
2. 1-Deoxy-D-xylulose 5-phosphate <=> 2-C-Methyl-D-erythritol 4-phosphate. 2-C-Methyl-D-erythritol 4-phosphate + NADP+ <=> 1-Deoxy-D-xylulose 5-phosphate + NADPH + H+ (R05688, EC 1.1.1.267). Catalysed by 1-deoxy-D-xylulose-5-phosphate reductoisomerase: BJN34_10450.
3. 2-C-Methyl-D-erythritol 4-phosphate <=> 4-(Cytidine 5'-diphospho)-2-C-methyl-D-erythritol. 2-C-Methyl-D-erythritol 4-phosphate + CTP <=> 4-(Cytidine 5'-diphospho)-2-C-methyl-D-erythritol + Diphosphate (R05633, EC 2.7.7.60). Catalysed by 2-C-methyl-D-erythritol 4-phosphate cytidylyltransferase: BJN34_07375.
4. 4-(Cytidine 5'-diphospho)-2-C-methyl-D-erythritol <=> 2-Phospho-4-(cytidine 5'-diphospho)-2-C-methyl-D-erythritol. 4-(Cytidine 5'-diphospho)-2-C-methyl-D-erythritol + ATP <=> 2-Phospho-4-(cytidine 5'-diphospho)-2-C-methyl-D-erythritol + ADP (R05634, EC 2.7.1.148). Catalysed by 4-diphosphocytidyl-2-C-methyl-D-erythritol kinase: BJN34_02325.
5. 2-Phospho-4-(cytidine 5'-diphospho)-2-C-methyl-D-erythritol <=> 2-C-Methyl-D-erythritol 2,4-cyclodiphosphate. 2-Phospho-4-(cytidine 5'-diphospho)-2-C-methyl-D-erythritol <=> 2-C-Methyl-D-erythritol 2,4-cyclodiphosphate + CMP (R05637, EC 4.6.1.12). Catalysed by 2-C-methyl-D-erythritol 2,4-cyclodiphosphate synthase: BJN34_07380.
